pyrimidine deoxyribonucleotides de novo biosynthesis I in an organism or community that the file does not name (part 2 of 3)
Subsystem of Mergem of CHO translated to metanetx (mergem v1.1.0) (natJimenez/eukaryo_methods), a genome-scale metabolic model of an organism or community that the file does not name. It holds 9 reactions and 827 genes.

(continued) or gp_EGW__ZERO____TWO____TWO____ZERO____FIVE______FOUR____SIX______ONE__ or gp_EGW__ZERO____SEVEN____ZERO____ONE____THREE______FOUR____SIX______ONE__ or gp_EGV__NINE____ONE____NINE____SEVEN____FIVE______FOUR____SIX______ONE__ or gp_EGW__ONE____FOUR____ZERO____EIGHT____ONE______FOUR____SIX______ONE__ or gp_EGV__NINE____FIVE____THREE____ONE____SEVEN______FOUR____SIX______ONE__ or gp_EGW__ZERO____EIGHT____ZERO____FOUR____THREE______FOUR____SIX______ONE__ or gp_EGW__ONE____THREE____SEVEN____SIX____TWO______FOUR____SIX______ONE__ or gp_EGW__ONE____TWO____TWO____ONE____ONE______FOUR____SIX______ONE__ or gp_EGW__ZERO____ONE____FIVE____ZERO____TWO______FOUR____SIX______ONE__ or gp_EGV__NINE____SEVEN____ONE____FIVE____FIVE______FOUR____SIX______ONE__ or gp_EGW__ONE____ZERO____EIGHT____SIX____SIX______FOUR____SIX______ONE__ or gp_EGW__ZERO____ZERO____TWO____TWO____ZERO______FOUR____SIX______ONE__ or gp_EGW__ZERO____NINE____FOUR____THREE____SIX______FOUR____SIX______ONE__ or gp_EGW__ZERO____FIVE____FOUR____TWO____FOUR______FOUR____SIX______ONE__ or gp_EGW__ZERO____ONE____FOUR____NINE____FOUR______FOUR____SIX______ONE__ or gp_EGW__ONE____TWO____SEVEN____EIGHT____ONE______FOUR____SIX______ONE__ or gp_EGV__NINE____SEVEN____EIGHT____EIGHT____THREE______FOUR____SIX______ONE__ or gp_EGW__ZERO____EIGHT____SEVEN____FOUR____NINE______FOUR____SIX______ONE__ or gp_EGV__NINE____EIGHT____THREE____SIX____TWO______FOUR____SIX______ONE__ or gp_EGV__NINE____TWO____SIX____NINE____SIX______FOUR____SIX______ONE__ or gp_EGW__ZERO____FOUR____NINE____NINE____SEVEN______FOUR____SIX______ONE__ or gp_EGV__NINE____SIX____SIX____FIVE____ZERO______FOUR____SIX______ONE__ or gp_EGV__NINE____SIX____THREE____THREE____ZERO______FOUR____SIX______ONE__ or gp_EGW__ZERO____EIGHT____FIVE____TWO____TWO______FOUR____SIX______ONE__ or gp_EGW__ONE____TWO____SEVEN____TWO____THREE______FOUR____SIX______ONE__ or gp_EGW__ZERO____FIVE____SEVEN____ZERO____SEVEN______FOUR____SIX______ONE__ or gp_EGW__ZERO____ZERO____TWO____NINE____SEVEN______FOUR____SIX______ONE__ or gp_EGV__NINE____FIVE____ZERO____ONE____FIVE______FOUR____SIX______ONE__ or gp_EGW__ZERO____NINE____SEVEN____FIVE____SEVEN______FOUR____SIX______ONE__ or gp_EGW__ZERO____SIX____NINE____FOUR____ZERO______FOUR____SIX______ONE__ or gp_EGV__NINE____FOUR____EIGHT____FIVE____EIGHT______FOUR____SIX______ONE__ or gp_EGW__ONE____TWO____THREE____EIGHT____FOUR______FOUR____SIX______ONE__ or gp_EGW__ONE____TWO____ZERO____FIVE____FIVE______FOUR____SIX______ONE__ or gp_EGW__ZERO____SEVEN____SIX____FOUR____FIVE______FOUR____SIX______ONE__ or gp_EGW__ZERO____ZERO____NINE____FOUR____FIVE______FOUR____SIX______ONE__ or gp_EGW__ZERO____SEVEN____ONE____FOUR____THREE______FOUR____SIX______ONE__ or gp_EGW__ZERO____FIVE____SEVEN____TWO____SEVEN______FOUR____SIX______ONE__ or gp_EGW__ONE____ZERO____TWO____THREE____FIVE______FOUR____SIX______ONE__ or gp_EGW__ZERO____SEVEN____ONE____ZERO____ZERO______FOUR____SIX______ONE__ or gp_EGV__NINE____ONE____EIGHT____THREE____SIX______FOUR____SIX______ONE__ or gp_EGW__ONE____TWO____TWO____SIX____SEVEN______FOUR____SIX______ONE__ or gp_EGW__ZERO____ONE____FOUR____THREE____FOUR______FOUR____SIX______ONE__ or gp_EGV__NINE____FIVE____ZERO____EIGHT____THREE______FOUR____SIX______ONE__ or gp_EGW__ZERO____SEVEN____FIVE____SIX____ONE______FOUR____SIX______ONE__ or gp_EGW__ONE____ZERO____THREE____NINE____NINE______FOUR____SIX______ONE__ or gp_EGW__ZERO____SEVEN____SIX____FIVE____SEVEN______FOUR____SIX______ONE__ or gp_EGV__NINE____SIX____TWO____EIGHT____EIGHT______FOUR____SIX______ONE__ or gp_EGW__ZERO____ONE____NINE____EIGHT____FOUR______FOUR____SIX______ONE__ or gp_EGV__NINE____NINE____THREE____FOUR____EIGHT______FOUR____SIX______ONE__ or gp_EGV__NINE____ONE____SEVEN____SEVEN____THREE______FOUR____SIX______ONE__ or gp_EGW__ZERO____TWO____SIX____EIGHT____ZERO______FOUR____SIX______ONE__ or gp_EGV__NINE____EIGHT____ONE____SIX____THREE______FOUR____SIX______ONE__ or gp_EGW__ZERO____NINE____TWO____SEVEN____ZERO______FOUR____SIX______ONE__ or gp_EGV__NINE____FIVE____ONE____SIX____TWO______FOUR____SIX______ONE__ or gp_EGW__ONE____FOUR____THREE____FOUR____FIVE______FOUR____SIX______ONE__ or gp_EGW__ONE____FOUR____EIGHT____ONE____ONE______FOUR____SIX______ONE__ or gp_EGW__ONE____TWO____THREE____EIGHT____TWO______FOUR____SIX______ONE__ or gp_EGV__NINE____TWO____EIGHT____NINE____TWO______FOUR____SIX______ONE__ or gp_EGW__ZERO____SIX____FIVE____NINE____SIX______FOUR____SIX______ONE__ or gp_EGV__NINE____FIVE____FIVE____NINE____THREE______FOUR____SIX______ONE__ or gp_EGV__NINE____SIX____NINE____FOUR____FOUR______FOUR____SIX______ONE__ or gp_EGV__NINE____NINE____EIGHT____SIX____TWO______FOUR____SIX______ONE__ or gp_EGW__ONE____ONE____EIGHT____TWO____ONE______FOUR____SIX______ONE__ or gp_EGW__ZERO____ONE____SEVEN____SIX____FIVE______FOUR____SIX______ONE__ or gp_EGV__NINE____FIVE____SIX____TWO____SEVEN______FOUR____SIX______ONE__ or gp_EGV__NINE____EIGHT____SIX____SIX____ONE______FOUR____SIX______ONE__ or gp_EGW__ZERO____EIGHT____EIGHT____EIGHT____SEVEN______FOUR____SIX______ONE__ or gp_EGW__ZERO____FIVE____EIGHT____EIGHT____ONE______FOUR____SIX______ONE__ or gp_EGV__NINE____EIGHT____ZERO____ONE____FIVE______FOUR____SIX______ONE__ or gp_EGW__ZERO____EIGHT____SIX____FOUR____ONE______FOUR____SIX______ONE__ or gp_EGV__NINE____SIX____NINE____FOUR____FIVE______FOUR____SIX______ONE__ or gp_EGW__ZERO____FOUR____FIVE____ZERO____EIGHT______FOUR____SIX______ONE__ or gp_EGW__ZERO____FOUR____ONE____SIX____NINE______FOUR____SIX______ONE__ or gp_EGW__ZERO____SEVEN____ONE____FIVE____FIVE______FOUR____SIX______ONE__ or gp_EGW__ONE____ONE____ZERO____EIGHT____THREE______FOUR____SIX______ONE__ or gp_EGW__ONE____ONE____FIVE____SEVEN____FIVE______FOUR____SIX______ONE__ or gp_EGV__NINE____FIVE____ONE____ZERO____FIVE______FOUR____SIX______ONE__ or gp_EGV__NINE____SIX____FIVE____EIGHT____FOUR______FOUR____SIX______ONE__ or gp_EGW__ONE____ONE____TWO____FIVE____FOUR______FOUR____SIX______ONE__ or gp_EGW__ZERO____FOUR____TWO____ONE____FOUR______FOUR____SIX______ONE__ or gp_EGW__ZERO____THREE____FIVE____TWO____NINE______FOUR____SIX______ONE__ or gp_EGW__ONE____ZERO____SEVEN____THREE____EIGHT______FOUR____SIX______ONE__ or gp_EGW__ZERO____EIGHT____TWO____SEVEN____SIX______FOUR____SIX______ONE__ or gp_EGW__ZERO____FIVE____EIGHT____SEVEN____NINE______FOUR____SIX______ONE__ or gp_EGV__NINE____SEVEN____EIGHT____SIX____ONE______FOUR____SIX______ONE__ or gp_EGV__NINE____EIGHT____THREE____NINE____EIGHT______FOUR____SIX______ONE__ or gp_EGV__NINE____EIGHT____THREE____THREE____NINE______FOUR____SIX______ONE__ or gp_EGW__ZERO____ZERO____THREE____THREE____NINE______FOUR____SIX______ONE__ or gp_EGW__ONE____ZERO____FOUR____ZERO____FIVE______FOUR____SIX______ONE__ or gp_EGW__ONE____FIVE____THREE____ZERO____FIVE______FOUR____SIX______ONE__ or gp_EGW__ZERO____FIVE____SIX____ONE____NINE______FOUR____SIX______ONE__ or gp_EGW__ZERO____TWO____NINE____ZERO____THREE______FOUR____SIX______ONE__ or gp_EGW__ZERO____FOUR____ONE____THREE____NINE______FOUR____SIX______ONE__ or gp_EGV__NINE____NINE____ZERO____FOUR____ONE______FOUR____SIX______ONE__ or gp_EGW__ONE____FIVE____TWO____NINE____SIX______FOUR____SIX______ONE__ or gp_EGW__ZERO____SEVEN____ONE____EIGHT____FOUR______FOUR____SIX______ONE__ or gp_EGV__NINE____FIVE____TWO____SEVEN____SEVEN______FOUR____SIX______ONE__ or gp_EGW__ZERO____EIGHT____FOUR____THREE____FIVE______FOUR____SIX______ONE__ or gp_EGW__ZERO____FIVE____EIGHT____ZERO____TWO______FOUR____SIX______ONE__ or gp_EGV__NINE____NINE____NINE____ONE____SIX______FOUR____SIX______ONE__ or gp_EGW__ZERO____SEVEN____TWO____FIVE____FIVE______FOUR____SIX______ONE__ or gp_EGW__ONE____FOUR____ZERO____SIX____TWO______FOUR____SIX______ONE__ or gp_EGW__ONE____ONE____FIVE____ZERO____SIX______FOUR____SIX______ONE__ or gp_EGW__ZERO____FIVE____SIX____NINE____ONE______FOUR____SIX______ONE__ or gp_EGW__ONE____FOUR____ONE____SEVEN____ONE______FOUR____SIX______ONE__ or gp_EGW__ZERO____EIGHT____NINE____SEVEN____ONE______FOUR____SIX______ONE__ or gp_EGV__NINE____EIGHT____SEVEN____ZERO____FIVE______FOUR____SIX______ONE__ or gp_EGW__ONE____ONE____TWO____ZERO____ZERO______FOUR____SIX______ONE__ or gp_EGW__ZERO____FOUR____SIX____THREE____ZERO______FOUR____SIX______ONE__ or gp_EGW__ONE____FOUR____FOUR____ONE____ZERO______FOUR____SIX______ONE__ or gp_EGW__ONE____FOUR____ZERO____ONE____SEVEN______FOUR____SIX______ONE__ or gp_EGV__NINE____FIVE____FIVE____SIX____FOUR______FOUR____SIX______ONE__ or gp_EGW__ZERO____ZERO____SIX____SEVEN____SEVEN______FOUR____SIX______ONE__ or gp_EGV__NINE____TWO____NINE____EIGHT____TWO______FOUR____SIX______ONE__ or gp_EGW__ZERO____NINE____FOUR____SIX____FIVE______FOUR____SIX______ONE__ or gp_EGW__ONE____ZERO____EIGHT____SIX____NINE______FOUR____SIX______ONE__ or gp_EGW__ZERO____ZERO____ONE____FOUR____SIX______FOUR____SIX______ONE__ or gp_EGW__ZERO____EIGHT____FIVE____THREE____SEVEN______FOUR____SIX______ONE__ or gp_EGW__ONE____FOUR____FIVE____FOUR____FOUR______FOUR____SIX______ONE__ or gp_EGW__ZERO____ZERO____FIVE____SIX____FIVE______FOUR____SIX______ONE__ or gp_EGW__ZERO____NINE____TWO____TWO____NINE______FOUR____SIX______ONE__ or gp_EGW__ONE____ZERO____ZERO____ONE____EIGHT______FOUR____SIX______ONE__ or gp_EGV__NINE____ONE____TWO____FIVE____EIGHT______FOUR____SIX______ONE__ or gp_EGV__NINE____SEVEN____THREE____NINE____THREE______FOUR____SIX______ONE__ or gp_EGW__ZERO____SEVEN____FIVE____NINE____EIGHT______FOUR____SIX______ONE__ or gp_EGW__ZERO____ZERO____ONE____FOUR____ZERO______FOUR____SIX______ONE__ or gp_EGV__NINE____ONE____FOUR____SEVEN____SIX______FOUR____SIX______ONE__ or gp_EGW__ZERO____FOUR____TWO____SEVEN____EIGHT______FOUR____SIX______ONE__ or gp_EGW__ZERO____SEVEN____FIVE____FIVE____ZERO______FOUR____SIX______ONE__ or gp_EGW__ZERO____SEVEN____SEVEN____THREE____ONE______FOUR____SIX______ONE__ or gp_EGW__ZERO____SIX____SIX____ONE____FOUR______FOUR____SIX______ONE__ or gp_EGW__ZERO____SIX____SEVEN____NINE____ZERO______FOUR____SIX______ONE__ or gp_EGW__ZERO____NINE____ZERO____ONE____SEVEN______FOUR____SIX______ONE__ or gp_EGW__ZERO____EIGHT____FOUR____NINE____SEVEN______FOUR____SIX______ONE__ or gp_EGW__ZERO____ZERO____TWO____THREE____ONE______FOUR____SIX______ONE__ or gp_EGV__NINE____FIVE____SIX____SIX____NINE______FOUR____SIX______ONE__ or gp_EGV__NINE____FOUR____SEVEN____NINE____ONE______FOUR____SIX______ONE__ or gp_EGW__ZERO____TWO____FIVE____FOUR____THREE______FOUR____SIX______ONE__ or gp_EGW__ZERO____TWO____NINE____ZERO____FIVE______FOUR____SIX______ONE__ or gp_EGW__ZERO____THREE____THREE____SEVEN____TWO______FOUR____SIX______ONE__ or gp_EGW__ZERO____ZERO____SIX____SEVEN____SIX______FOUR____SIX______ONE__ or gp_EGW__ZERO____EIGHT____EIGHT____THREE____SIX______FOUR____SIX______ONE__ or gp_EGV__NINE____SIX____TWO____FOUR____SEVEN______FOUR____SIX______ONE__ or gp_EGV__NINE____THREE____EIGHT____SEVEN____SEVEN______FOUR____SIX______ONE__ or gp_EGW__ZERO____NINE____EIGHT____EIGHT____THREE______FOUR____SIX______ONE__ or gp_EGW__ONE____ZERO____SIX____ONE____NINE______FOUR____SIX______ONE__ or gp_EGW__ONE____THREE____ONE____ZERO____SIX______FOUR____SIX______ONE__ or gp_EGW__ONE____ONE____SIX____TWO____ONE______FOUR____SIX______ONE__ or gp_EGV__NINE____EIGHT____NINE____SEVEN____FIVE______FOUR____SIX______ONE__ or gp_EGW__ONE____ZERO____ONE____EIGHT____TWO______FOUR____SIX______ONE__ or gp_EGW__ZERO____FOUR____FIVE____FOUR____ONE______FOUR____SIX______ONE__ or gp_EGV__NINE____THREE____SIX____TWO____SIX______FOUR____SIX______ONE__ or gp_EGV__NINE____FIVE____EIGHT____THREE____ONE______FOUR____SIX______ONE__ or gp_EGW__ZERO____SIX____NINE____NINE____TWO______FOUR____SIX______ONE__ or gp_EGW__ZERO____SIX____EIGHT____FOUR____TWO______FOUR____SIX______ONE__ or gp_EGV__NINE____FIVE____SEVEN____EIGHT____EIGHT______FOUR____SIX______ONE__ or gp_EGW__ZERO____FIVE____SEVEN____NINE____SEVEN______FOUR____SIX______ONE__ or gp_EGW__ONE____FOUR____FIVE____SEVEN____ZERO______FOUR____SIX______ONE__ or gp_EGV__NINE____SEVEN____ZERO____SIX____ZERO______FOUR____SIX______ONE__ or gp_EGV__NINE____FOUR____FOUR____FIVE____FIVE______FOUR____SIX______ONE__ or gp_EGW__ONE____TWO____SIX____EIGHT____EIGHT______FOUR____SIX______ONE__ or gp_EGV__NINE____NINE____FOUR____EIGHT____NINE______FOUR____SIX______ONE__ or gp_EGV__NINE____THREE____ONE____TWO____TWO______FOUR____SIX______ONE__ or gp_EGW__ZERO____THREE____SEVEN____ZERO____SEVEN______FOUR____SIX______ONE__ or gp_EGW__ZERO____SEVEN____SIX____FOUR____SIX______FOUR____SIX______ONE__ or gp_EGW__ONE____FOUR____ONE____FIVE____ONE______FOUR____SIX______ONE__ or gp_EGW__ZERO____EIGHT____ONE____NINE____SEVEN______FOUR____SIX______ONE__ or gp_EGW__ZERO____THREE____FIVE____THREE____ZERO______FOUR____SIX______ONE__ or gp_EGV__NINE____FIVE____TWO____NINE____SEVEN______FOUR____SIX______ONE__ or gp_EGW__ZERO____SIX____SIX____FOUR____SEVEN______FOUR____SIX______ONE__ or gp_EGW__ZERO____ONE____TWO____TWO____SEVEN______FOUR____SIX______ONE__ or gp_EGW__ONE____ZERO____FOUR____ONE____FOUR______FOUR____SIX______ONE__ or gp_EGV__NINE____FOUR____EIGHT____EIGHT____EIGHT______FOUR____SIX______ONE__ or gp_EGV__NINE____EIGHT____NINE____ZERO____SEVEN______FOUR____SIX______ONE__ or gp_EGV__NINE____EIGHT____ONE____TWO____SIX______FOUR____SIX______ONE__ or gp_EGW__ONE____ONE____FOUR____EIGHT____SIX______FOUR____SIX______ONE__ or gp_EGW__ZERO____FIVE____THREE____FOUR____THREE______FOUR____SIX______ONE__ or gp_EGV__NINE____NINE____NINE____SIX____ONE______FOUR____SIX______ONE__ or gp_EGW__ONE____THREE____FOUR____ZERO____EIGHT______FOUR____SIX______ONE__ or gp_EGV__NINE____SEVEN____SEVEN____SIX____TWO______FOUR____SIX______ONE__ or gp_EGW__ZERO____FOUR____SIX____FIVE____FIVE______FOUR____SIX______ONE__ or gp_EGW__ONE____TWO____EIGHT____EIGHT____SEVEN______FOUR____SIX______ONE__ or gp_EGW__ONE____THREE____SEVEN____SEVEN____THREE______FOUR____SIX______ONE__ or gp_EGW__ZERO____THREE____ZERO____SIX____TWO______FOUR____SIX______ONE__ or gp_EGV__NINE____FIVE____NINE____NINE____SIX______FOUR____SIX______ONE__ or gp_EGW__ZERO____NINE____FOUR____SEVEN____ONE______FOUR____SIX______ONE__ or gp_EGV__NINE____ONE____TWO____SEVEN____FOUR______FOUR____SIX______ONE__ or gp_EGW__ONE____FIVE____ZERO____FIVE____SEVEN______FOUR____SIX______ONE__ or gp_EGW__ZERO____THREE____ZERO____ONE____TWO______FOUR____SIX______ONE__ or gp_EGV__NINE____TWO____FIVE____SIX____SIX______FOUR____SIX______ONE__ or gp_EGW__ZERO____EIGHT____FIVE____TWO____FOUR______FOUR____SIX______ONE__ or gp_EGV__NINE____FOUR____SIX____ONE____THREE______FOUR____SIX______ONE__ or gp_EGW__ZERO____THREE____ZERO____SEVEN____SEVEN______FOUR____SIX______ONE__ or gp_EGV__NINE____THREE____EIGHT____ONE____NINE______FOUR____SIX______ONE__ or gp_EGW__ONE____FOUR____SIX____SIX____FOUR______FOUR____SIX______ONE__ or gp_EGW__ONE____ZERO____NINE____EIGHT____ZERO______FOUR____SIX______ONE__ or gp_EGV__NINE____FOUR____SIX____TWO____SIX______FOUR____SIX______ONE__ or gp_EGW__ONE____FOUR____THREE____TWO____NINE______FOUR____SIX______ONE__ or gp_EGV__NINE____THREE____FIVE____ZERO____FIVE______FOUR____SIX______ONE__ or gp_EGV__NINE____NINE____TWO____THREE____EIGHT______FOUR____SIX______ONE__ or gp_EGW__ZERO____SIX____EIGHT____TWO____THREE______FOUR____SIX______ONE__ or gp_EGW__ONE____ZERO____SEVEN____SIX____FOUR______FOUR____SIX______ONE__ or gp_EGV__NINE____FOUR____THREE____SEVEN____TWO______FOUR____SIX______ONE__ or gp_EGW__ONE____ZERO____THREE____THREE____TWO______FOUR____SIX______ONE__ or gp_EGV__NINE____THREE____SEVEN____NINE____ZERO______FOUR____SIX______ONE__ or gp_EGV__NINE____THREE____FIVE____NINE____TWO______FOUR____SIX______ONE__ or gp_EGW__ONE____ONE____SEVEN____NINE____THREE______FOUR____SIX______ONE__ or gp_EGW__ZERO____FIVE____FOUR____NINE____FOUR______FOUR____SIX______ONE__ or gp_EGV__NINE____ONE____SEVEN____EIGHT____EIGHT______FOUR____SIX______ONE__ or gp_EGV__NINE____SEVEN____NINE____TWO____EIGHT______FOUR____SIX______ONE__ or gp_EGW__ZERO____THREE____FOUR____FOUR____ZERO______FOUR____SIX______ONE__ or gp_EGV__NINE____TWO____SIX____NINE____ONE______FOUR____SIX______ONE__ or gp_EGW__ZERO____FOUR____NINE____EIGHT____ZERO______FOUR____SIX______ONE__ or gp_EGW__ZERO____SEVEN____FOUR____NINE____ZERO______FOUR____SIX______ONE__ or gp_EGW__ZERO____ZERO____TWO____EIGHT____ONE______FOUR____SIX______ONE__ or gp_EGV__NINE____FOUR____FOUR____THREE____SEVEN______FOUR____SIX______ONE__ or gp_EGW__ZERO____SEVEN____EIGHT____NINE____ZERO______FOUR____SIX______ONE__ or gp_EGV__NINE____FIVE____FIVE____TWO____SIX______FOUR____SIX______ONE__ or gp_EGV__NINE____FIVE____EIGHT____THREE____NINE______FOUR____SIX______ONE__ or gp_EGW__ONE____ONE____ZERO____SEVEN____FOUR______FOUR____SIX______ONE__ or gp_EGV__NINE____TWO____ONE____FOUR____SEVEN______FOUR____SIX______ONE__ or gp_EGW__ONE____ONE____EIGHT____SEVEN____ZERO______FOUR____SIX______ONE__ or gp_EGW__ONE____ONE____TWO____THREE____NINE______FOUR____SIX______ONE__ or gp_EGW__ZERO____FIVE____SIX____SIX____ONE______FOUR____SIX______ONE__ or gp_EGW__ZERO____FOUR____EIGHT____FOUR____SIX______FOUR____SIX______ONE__ or gp_EGW__ONE____ZERO____ZERO____ONE____NINE______FOUR____SIX______ONE__ or gp_EGW__ONE____ZERO____ONE____ZERO____ZERO______FOUR____SIX______ONE__ or gp_EGV__NINE____FIVE____THREE____FIVE____FOUR______FOUR____SIX______ONE__ or gp_EGW__ONE____ZERO____NINE____TWO____THREE______FOUR____SIX______ONE__ or gp_EGV__NINE____FIVE____SIX____TWO____FIVE______FOUR____SIX______ONE__ or gp_EGW__ONE____ZERO____EIGHT____FIVE____EIGHT______FOUR____SIX______ONE__ or gp_EGW__ONE____FOUR____NINE____EIGHT____FOUR______FOUR____SIX______ONE__ or gp_EGV__NINE____THREE____EIGHT____TWO____FIVE______FOUR____SIX______ONE__ or gp_EGV__NINE____EIGHT____NINE____EIGHT____SEVEN______FOUR____SIX______ONE__ or gp_EGW__ONE____FOUR____NINE____FIVE____NINE______FOUR____SIX______ONE__ or gp_EGW__ZERO____THREE____NINE____FOUR____EIGHT______FOUR____SIX______ONE__ or gp_EGV__NINE____SIX____EIGHT____ONE____FIVE______FOUR____SIX______ONE__ or gp_EGW__ZERO____ZERO____TWO____ONE____ONE______FOUR____SIX______ONE__ or gp_EGV__NINE____ONE____THREE____EIGHT____FOUR______FOUR____SIX______ONE__ or gp_EGW__ONE____THREE____ONE____EIGHT____FIVE______FOUR____SIX______ONE__ or gp_EGV__NINE____EIGHT____EIGHT____SIX____TWO______FOUR____SIX______ONE__ or gp_EGW__ONE____FOUR____FIVE____FOUR____NINE______FOUR____SIX______ONE__ or gp_EGW__ZERO____FOUR____TWO____SEVEN____ZERO______FOUR____SIX______ONE__ or gp_EGW__ZERO____EIGHT____TWO____FOUR____NINE______FOUR____SIX______ONE__ or gp_EGW__ZERO____FOUR____EIGHT____FIVE____ZERO______FOUR____SIX______ONE__ or gp_EGW__ONE____TWO____SEVEN____EIGHT____ZERO______FOUR____SIX______ONE__ or gp_EGV__NINE____FOUR____EIGHT____FIVE____SIX______FOUR____SIX______ONE__ or gp_EGW__ZERO____EIGHT____NINE____ONE____TWO______FOUR____SIX______ONE__ or gp_EGV__NINE____THREE____EIGHT____EIGHT____TWO______FOUR____SIX______ONE__ or gp_EGW__ZERO____NINE____SEVEN____SEVEN____SEVEN______FOUR____SIX______ONE__ or gp_EGW__ONE____ONE____ONE____NINE____NINE______FOUR____SIX______ONE__ or gp_EGW__ZERO____NINE____FIVE____ONE____FOUR______FOUR____SIX______ONE__ or gp_EGW__ONE____THREE____THREE____ZERO____SIX______FOUR____SIX______ONE__ or gp_EGW__ZERO____SEVEN____FOUR____FIVE____FOUR______FOUR____SIX______ONE__ or gp_EGW__ZERO____ZERO____ZERO____FOUR____EIGHT______FOUR____SIX______ONE__ or gp_EGW__ZERO____ZERO____SEVEN____FOUR____ONE______FOUR____SIX______ONE__ or gp_EGW__ZERO____THREE____ZERO____SIX____THREE______FOUR____SIX______ONE__ or gp_EGW__ONE____ZERO____TWO____TWO____SIX______FOUR____SIX______ONE__ or gp_EGW__ZERO____THREE____ZERO____NINE____TWO______FOUR____SIX______ONE__ or gp_EGV__NINE____TWO____ONE____ZERO____FOUR______FOUR____SIX______ONE__ or gp_EGW__ONE____ZERO____EIGHT____SIX____SEVEN______FOUR____SIX______ONE__ or gp_EGW__ZERO____SIX____ONE____NINE____ZERO______FOUR____SIX______ONE__ or gp_EGV__NINE____SIX____SEVEN____TWO____NINE______FOUR____SIX______ONE__ or gp_EGW__ONE____FOUR____NINE____FIVE____FOUR______FOUR____SIX______ONE__ or gp_EGW__ZERO____TWO____FOUR____NINE____EIGHT______FOUR____SIX______ONE__ or gp_EGW__ONE____THREE____FIVE____ONE____THREE______FOUR____SIX______ONE__ or gp_EGW__ZERO____TWO____ONE____TWO____THREE______FOUR____SIX______ONE__ or gp_EGV__NINE____NINE____ZERO____EIGHT____TWO______FOUR____SIX______ONE__ or gp_EGV__NINE____SEVEN____THREE____NINE____FOUR______FOUR____SIX______ONE__ or gp_EGW__ZERO____NINE____ZERO____NINE____ZERO______FOUR____SIX______ONE__ or gp_EGV__NINE____EIGHT____NINE____THREE____SEVEN______FOUR____SIX______ONE__ or gp_EGW__ZERO____TWO____ONE____NINE____NINE______FOUR____SIX______ONE__ or gp_EGW__ZERO____EIGHT____ZERO____FOUR____FOUR______FOUR____SIX______ONE__ or gp_EGV__NINE____EIGHT____ONE____SEVEN____SEVEN______FOUR____SIX______ONE__ or gp_EGV__NINE____FIVE____SEVEN____FIVE____ONE______FOUR____SIX______ONE__ or gp_EGW__ONE____TWO____NINE____ONE____FOUR______FOUR____SIX______ONE__ or gp_EGW__ZERO____FIVE____FIVE____THREE____ZERO______FOUR____SIX______ONE__ or gp_EGW__ZERO____EIGHT____NINE____ONE____THREE______FOUR____SIX______ONE__ or gp_EGV__NINE____FIVE____NINE____ONE____EIGHT______FOUR____SIX______ONE__ or gp_EGW__ONE____ZERO____FOUR____FOUR____TWO______FOUR____SIX______ONE__ or gp_EGW__ONE____FOUR____ONE____SEVEN____ZERO______FOUR____SIX______ONE__ or gp_EGW__ZERO____SEVEN____TWO____ZERO____NINE______FOUR____SIX______ONE__ or gp_EGV__NINE____ONE____TWO____SEVEN____NINE______FOUR____SIX______ONE__ or gp_EGW__ONE____FOUR____SIX____ONE____ZERO______FOUR____SIX______ONE__ or gp_EGV__NINE____ONE____FOUR____EIGHT____THREE______FOUR____SIX______ONE__ or gp_EGW__ZERO____EIGHT____TWO____SEVEN____FOUR______FOUR____SIX______ONE__ or gp_EGV__NINE____THREE____ONE____FIVE____FOUR______FOUR____SIX______ONE__ or gp_EGV__NINE____NINE____FOUR____EIGHT____ONE______FOUR____SIX______ONE__ or gp_EGV__NINE____THREE____EIGHT____EIGHT____ZERO______FOUR____SIX______ONE__ or gp_EGV__NINE____TWO____THREE____SEVEN____NINE______FOUR____SIX______ONE__ or gp_EGW__ZERO____SIX____SIX____ONE____SIX______FOUR____SIX______ONE__ or gp_EGW__ZERO____FOUR____SIX____TWO____EIGHT______FOUR____SIX______ONE__ or gp_EGW__ONE____THREE____THREE____NINE____EIGHT______FOUR____SIX______ONE__ or gp_EGW__ONE____TWO____THREE____NINE____FIVE______FOUR____SIX______ONE__ or gp_EGW__ZERO____TWO____SEVEN____SIX____SIX______FOUR____SIX______ONE__ or gp_EGW__ZERO____EIGHT____ONE____ZERO____NINE______FOUR____SIX______ONE__ or gp_EGW__ZERO____SEVEN____ZERO____ZERO____THREE______FOUR____SIX______ONE__ or gp_EGV__NINE____FIVE____SEVEN____TWO____NINE______FOUR____SIX______ONE__ or gp_EGW__ONE____ZERO____ZERO____ONE____FIVE______FOUR____SIX______ONE__ or gp_EGW__ZERO____SIX____ZERO____SIX____SIX______FOUR____SIX______ONE__ or gp_EGW__ZERO____THREE____FIVE____NINE____SEVEN______FOUR____SIX______ONE__ or gp_EGV__NINE____FIVE____SIX____EIGHT____FIVE______FOUR____SIX______ONE__ or gp_EGW__ZERO____TWO____ZERO____SEVEN____EIGHT______FOUR____SIX______ONE__ or gp_EGV__NINE____THREE____EIGHT____THREE____FIVE______FOUR____SIX______ONE__ or gp_EGV__NINE____SIX____EIGHT____SEVEN____FIVE______FOUR____SIX______ONE__ or gp_EGV__NINE____SIX____EIGHT____SEVEN____FOUR______FOUR____SIX______ONE__ or gp_EGV__NINE____THREE____FIVE____ZERO____SEVEN______FOUR____SIX______ONE__ or gp_EGW__ZERO____SIX____TWO____SEVEN____SEVEN______FOUR____SIX______ONE__ or gp_EGW__ZERO____ZERO____NINE____THREE____FOUR______FOUR____SIX______ONE__ or gp_EGV__NINE____NINE____EIGHT____FOUR____FIVE______FOUR____SIX______ONE__ or gp_EGW__ZERO____THREE____ONE____THREE____FIVE______FOUR____SIX______ONE__ or gp_EGW__ZERO____THREE____ONE____ZERO____NINE______FOUR____SIX______ONE__ or gp_EGW__ZERO____SIX____EIGHT____THREE____ONE______FOUR____SIX______ONE__ or gp_EGV__NINE____TWO____THREE____EIGHT____FOUR______FOUR____SIX______ONE__ or gp_EGW__ONE____FOUR____ZERO____ONE____ZERO______FOUR____SIX______ONE__ or gp_EGW__ONE____ZERO____TWO____SIX____NINE______FOUR____SIX______ONE__ or gp_EGW__ZERO____EIGHT____ZERO____THREE____SEVEN______FOUR____SIX______ONE__ or gp_EGW__ZERO____NINE____TWO____TWO____EIGHT______FOUR____SIX______ONE__ or gp_EGW__ZERO____TWO____TWO____EIGHT____SIX______FOUR____SIX______ONE__ or gp_EGV__NINE____THREE____SEVEN____EIGHT____FIVE______FOUR____SIX______ONE__ or gp_EGW__ZERO____THREE____FIVE____ONE____FIVE______FOUR____SIX______ONE__ or gp_EGW__ONE____TWO____FIVE____TWO____TWO______FOUR____SIX______ONE__ or gp_EGV__NINE____SEVEN____FIVE____TWO____THREE______FOUR____SIX______ONE__ or gp_EGW__ONE____THREE____EIGHT____SIX____FIVE______FOUR____SIX______ONE__ or gp_EGW__ONE____TWO____EIGHT____FOUR____FIVE______FOUR____SIX______ONE__ or gp_EGV__NINE____ONE____NINE____ONE____FOUR______FOUR____SIX______ONE__ or gp_EGV__NINE____THREE____TWO____ZERO____SIX______FOUR____SIX______ONE__ or gp_EGW__ZERO____TWO____NINE____SIX____THREE______FOUR____SIX______ONE__ or gp_EGW__ZERO____SEVEN____EIGHT____FIVE____EIGHT______FOUR____SIX______ONE__ or gp_EGW__ZERO____ONE____SEVEN____FIVE____NINE______FOUR____SIX______ONE__ or gp_EGV__NINE____SEVEN____TWO____FOUR____NINE______FOUR____SIX______ONE__ or gp_EGV__NINE____TWO____ONE____FIVE____SIX______FOUR____SIX______ONE__ or gp_EGV__NINE____NINE____SEVEN____FIVE____THREE______FOUR____SIX______ONE__ or gp_EGV__NINE____ONE____EIGHT____SIX____ZERO______FOUR____SIX______ONE__ or gp_EGW__ZERO____EIGHT____SIX____THREE____ONE______FOUR____SIX______ONE__ or gp_EGW__ZERO____THREE____ZERO____ZERO____NINE______FOUR____SIX______ONE__ or gp_EGW__ZERO____THREE____ZERO____ZERO____THREE______FOUR____SIX______ONE__ or gp_EGW__ONE____FIVE____TWO____FIVE____FOUR______FOUR____SIX______ONE__ or gp_EGW__ZERO____TWO____FOUR____THREE____ONE______FOUR____SIX______ONE__ or gp_EGV__NINE____FOUR____EIGHT____EIGHT____SEVEN______FOUR____SIX______ONE__ or gp_EGW__ONE____ZERO____FOUR____SEVEN____TWO______FOUR____SIX______ONE__ or gp_EGV__NINE____ONE____TWO____TWO____ZERO______FOUR____SIX______ONE__ or gp_EGW__ZERO____TWO____FIVE____ONE____FIVE______FOUR____SIX______ONE__ or gp_EGW__ZERO____ONE____ONE____EIGHT____FIVE______FOUR____SIX______ONE__ or gp_EGV__NINE____SIX____TWO____TWO____THREE______FOUR____SIX______ONE__ or gp_EGW__ZERO____SIX____ZERO____FOUR____SEVEN______FOUR____SIX______ONE__ or gp_EGW__ZERO____EIGHT____THREE____TWO____SIX______FOUR____SIX______ONE__ or gp_EGV__NINE____SIX____ONE____SEVEN____FOUR______FOUR____SIX______ONE__ or gp_EGW__ZERO____NINE____SEVEN____FOUR____NINE______FOUR____SIX______ONE__ or gp_EGW__ZERO____EIGHT____SEVEN____FIVE____ONE______FOUR____SIX______ONE__ or gp_EGW__ONE____ZERO____SEVEN____ONE____ZERO______FOUR____SIX______ONE__ or gp_EGW__ZERO____TWO____ONE____SEVEN____TWO______FOUR____SIX______ONE__ or gp_EGW__ONE____FOUR____SIX____EIGHT____FIVE______FOUR____SIX______ONE__ or gp_EGV__NINE____THREE____SEVEN____EIGHT____NINE______FOUR____SIX______ONE__ or gp_EGW__ZERO____FOUR____TWO____SIX____TWO______FOUR____SIX______ONE__ or gp_EGW__ONE____TWO____NINE____NINE____TWO______FOUR____SIX______ONE__ or gp_EGV__NINE____TWO____ZERO____FOUR____SEVEN______FOUR____SIX______ONE__ or gp_EGW__ONE____ZERO____TWO____THREE____SIX______FOUR____SIX______ONE__ or gp_EGW__ZERO____TWO____TWO____FIVE____NINE______FOUR____SIX______ONE__ or gp_EGW__ZERO____FOUR____SEVEN____ONE____ONE______FOUR____SIX______ONE__ or gp_EGV__NINE____FOUR____ONE____NINE____EIGHT______FOUR____SIX______ONE__ or gp_EGW__ZERO____ONE____TWO____ZERO____FOUR______FOUR____SIX______ONE__ or gp_EGV__NINE____FIVE____ONE____SEVEN____SIX______FOUR____SIX______ONE__ or gp_EGW__ZERO____FIVE____EIGHT____SEVEN____ZERO______FOUR____SIX______ONE__ or gp_EGV__NINE____SIX____ONE____SEVEN____EIGHT______FOUR____SIX______ONE__ or gp_EGV__NINE____NINE____THREE____ONE____SIX______FOUR____SIX______ONE__ or gp_EGV__NINE____FIVE____SIX____FIVE____SEVEN______FOUR____SIX______ONE__ or gp_EGW__ZERO____ZERO____SEVEN____EIGHT____THREE______FOUR____SIX______ONE__ or gp_EGW__ZERO____SEVEN____FOUR____SIX____EIGHT______FOUR____SIX______ONE__ or gp_EGW__ONE____TWO____TWO____ZERO____THREE______FOUR____SIX______ONE__ or gp_EGV__NINE____ONE____THREE____THREE____FIVE______FOUR____SIX______ONE__ or gp_EGW__ZERO____EIGHT____FIVE____TWO____THREE______FOUR____SIX______ONE__ or gp_EGV__NINE____FOUR____FOUR____FIVE____SIX______FOUR____SIX______ONE__ or gp_EGV__NINE____TWO____THREE____EIGHT____SIX______FOUR____SIX______ONE__ or gp_EGV__NINE____FOUR____EIGHT____EIGHT____ZERO______FOUR____SIX______ONE__ or gp_EGW__ZERO____FIVE____ONE____EIGHT____THREE______FOUR____SIX______ONE__ or gp_EGV__NINE____ONE____TWO____EIGHT____ZERO______FOUR____SIX______ONE__ or gp_EGW__ZERO____EIGHT____ONE____FIVE____NINE______FOUR____SIX______ONE__ or gp_EGV__NINE____EIGHT____SEVEN____ONE____SIX______FOUR____SIX______ONE__ or gp_EGW__ZERO____TWO____FOUR____THREE____FOUR______FOUR____SIX______ONE__ or gp_EGW__ONE____THREE____ZERO____FOUR____SIX______FOUR____SIX______ONE__ or gp_EGV__NINE____NINE____EIGHT____FOUR____FOUR______FOUR____SIX______ONE__ or gp_EGW__ONE____ZERO____ZERO____SEVEN____FOUR______FOUR____SIX______ONE__ or gp_EGW__ZERO____SEVEN____TWO____ZERO____EIGHT______FOUR____SIX______ONE__ or gp_EGW__ONE____FOUR____ONE____EIGHT____THREE______FOUR____SIX______ONE__ or gp_EGV__NINE____THREE____SIX____TWO____ZERO______FOUR____SIX______ONE__ or gp_EGW__ZERO____ZERO____SEVEN____FIVE____SIX______FOUR____SIX______ONE__ or gp_EGW__ZERO____THREE____THREE____FOUR____ZERO______FOUR____SIX______ONE__ or gp_EGW__ZERO____ZERO____SIX____EIGHT____EIGHT______FOUR____SIX______ONE__ or gp_EGW__ZERO____FIVE____FOUR____ZERO____SEVEN______FOUR____SIX______ONE__ or gp_EGW__ONE____FOUR____THREE____THREE____ZERO______FOUR____SIX______ONE__ or gp_EGW__ZERO____THREE____ZERO____THREE____ONE______FOUR____SIX______ONE__ or gp_EGW__ONE____ZERO____ZERO____TWO____TWO______FOUR____SIX______ONE__ or gp_EGW__ONE____TWO____TWO____EIGHT____TWO______FOUR____SIX______ONE__ or gp_EGW__ZERO____TWO____TWO____SIX____ZERO______FOUR____SIX______ONE__ or

(continued) gp_EGV__NINE____TWO____THREE____FOUR____FOUR______FOUR____SIX______ONE__ or gp_EGW__ONE____TWO____NINE____ONE____FIVE______FOUR____SIX______ONE__ or gp_EGV__NINE____TWO____ZERO____NINE____NINE______FOUR____SIX______ONE__

2. CDP reductase
   CDP + a reduced thioredoxin -> dCDP + an oxidized thioredoxin + H2O  (cytosol)
   Genes: gp_EGV__NINE____SIX____TWO____NINE____ZERO______FOUR____SIX______ONE__ or gp_EGW__ZERO____ZERO____ZERO____ONE____FIVE______FOUR____SIX______ONE__ or gp_EGW__ZERO____NINE____FIVE____SIX____FIVE______FOUR____SIX______ONE__ or gp_EGW__ZERO____NINE____NINE____EIGHT____SEVEN______FOUR____SIX______ONE__

3. dCDP kinase
   ATP + dCDP -> ADP + dCTP  (cytosol)
   Genes: gp_EGW__ZERO____FOUR____THREE____SIX____FIVE______FOUR____SIX______ONE__ or gp_EGW__ZERO____TWO____ZERO____EIGHT____SEVEN______FOUR____SIX______ONE__ or gp_EGV__NINE____EIGHT____SEVEN____FOUR____SEVEN______FOUR____SIX______ONE__ or gp_EGV__NINE____TWO____ONE____FOUR____TWO______FOUR____SIX______ONE__ or gp_EGW__ZERO____FIVE____FOUR____SIX____SEVEN______FOUR____SIX______ONE__ or gp_EGW__ZERO____FOUR____FOUR____TWO____FIVE______FOUR____SIX______ONE__ or gp_EGW__ONE____ONE____ZERO____ZERO____NINE______FOUR____SIX______ONE__ or gp_EGW__ZERO____TWO____SIX____SIX____ZERO______FOUR____SIX______ONE__ or gp_EGV__NINE____NINE____SEVEN____FIVE____ONE______FOUR____SIX______ONE__ or gp_EGW__ZERO____SIX____ZERO____SEVEN____EIGHT______FOUR____SIX______ONE__ or gp_EGW__ZERO____THREE____FOUR____SEVEN____SEVEN______FOUR____SIX______ONE__ or gp_EGW__ONE____ONE____TWO____SIX____ONE______FOUR____SIX______ONE__ or gp_EGV__NINE____FIVE____ZERO____FIVE____TWO______FOUR____SIX______ONE__ or gp_EGW__ZERO____ONE____TWO____FIVE____FIVE______FOUR____SIX______ONE__ or gp_EGW__ZERO____SEVEN____SIX____SEVEN____FOUR______FOUR____SIX______ONE__ or gp_EGV__NINE____THREE____FIVE____EIGHT____EIGHT______FOUR____SIX______ONE__ or gp_EGW__ONE____THREE____NINE____THREE____THREE______FOUR____SIX______ONE__ or gp_EGV__NINE____EIGHT____EIGHT____FIVE____THREE______FOUR____SIX______ONE__ or gp_EGW__ZERO____EIGHT____TWO____SIX____EIGHT______FOUR____SIX______ONE__ or gp_EGW__ZERO____EIGHT____TWO____SIX____SEVEN______FOUR____SIX______ONE__

4. UDP reductase
   UDP + a reduced thioredoxin -> dUDP + an oxidized thioredoxin + H2O  (cytosol)
   Genes: gp_EGW__ZERO____ZERO____ZERO____ONE____FIVE______FOUR____SIX______ONE__ or gp_EGW__ZERO____NINE____NINE____EIGHT____SEVEN______FOUR____SIX______ONE__ or gp_EGW__ZERO____NINE____FIVE____SIX____FIVE______FOUR____SIX______ONE__ or gp_EGV__NINE____SIX____TWO____NINE____ZERO______FOUR____SIX______ONE__

5. nucleoside diphosphate kinase
   ATP + dUDP -> ADP + dUTP  (cytosol)
   Genes: gp_EGW__ZERO____FOUR____THREE____SIX____FIVE______FOUR____SIX______ONE__ or gp_EGW__ZERO____TWO____ZERO____EIGHT____SEVEN______FOUR____SIX______ONE__ or gp_EGV__NINE____EIGHT____SEVEN____FOUR____SEVEN______FOUR____SIX______ONE__ or gp_EGV__NINE____TWO____ONE____FOUR____TWO______FOUR____SIX______ONE__ or gp_EGW__ZERO____FIVE____FOUR____SIX____SEVEN______FOUR____SIX______ONE__ or gp_EGW__ZERO____FOUR____FOUR____TWO____FIVE______FOUR____SIX______ONE__ or gp_EGW__ONE____ONE____ZERO____ZERO____NINE______FOUR____SIX______ONE__ or gp_EGW__ZERO____TWO____SIX____SIX____ZERO______FOUR____SIX______ONE__ or gp_EGV__NINE____NINE____SEVEN____FIVE____ONE______FOUR____SIX______ONE__ or gp_EGW__ZERO____SIX____ZERO____SEVEN____EIGHT______FOUR____SIX______ONE__ or gp_EGW__ZERO____THREE____FOUR____SEVEN____SEVEN______FOUR____SIX______ONE__ or gp_EGW__ONE____ONE____TWO____SIX____ONE______FOUR____SIX______ONE__ or gp_EGV__NINE____FIVE____ZERO____FIVE____TWO______FOUR____SIX______ONE__ or gp_EGW__ZERO____ONE____TWO____FIVE____FIVE______FOUR____SIX______ONE__ or gp_EGW__ZERO____SEVEN____SIX____SEVEN____FOUR______FOUR____SIX______ONE__ or gp_EGV__NINE____THREE____FIVE____EIGHT____EIGHT______FOUR____SIX______ONE__ or gp_EGW__ONE____THREE____NINE____THREE____THREE______FOUR____SIX______ONE__ or gp_EGV__NINE____EIGHT____EIGHT____FIVE____THREE______FOUR____SIX______ONE__ or gp_EGW__ZERO____EIGHT____TWO____SIX____EIGHT______FOUR____SIX______ONE__ or gp_EGW__ZERO____EIGHT____TWO____SIX____SEVEN______FOUR____SIX______ONE__